Reactions with no subsystem in an organism or community that the file does not name (part 3 of 7)
Subsystem of iAM957_Two-cell_model (extrevaro/CYANICA), a genome-scale metabolic model of an organism or community that the file does not name. It holds 1611 reactions.

reaction | equation | compartment | EC | gene rule | PMID
Vegetative_ASP1DC | Vegetative_h + Vegetative_asp-L -> Vegetative_co2 + Vegetative_ala-B | cytosol | - | - | -
Vegetative_DHPPDA | Vegetative_h + Vegetative_h2o + Vegetative_25drapp -> Vegetative_nh4 + Vegetative_5apru | cytosol | - | - | -
Vegetative_APRAUR | Vegetative_h + Vegetative_nadph + Vegetative_5apru -> Vegetative_nadp + Vegetative_5aprbu | cytosol | - | - | -
Vegetative_PMDPHT | Vegetative_h2o + Vegetative_5aprbu -> Vegetative_pi + Vegetative_4r5au | cytosol | - | - | -
Vegetative_RBFSa | Vegetative_db4p + Vegetative_4r5au -> Vegetative_pi + 2 Vegetative_h2o + Vegetative_dmlz | cytosol | - | - | -
Vegetative_RBFSb | 2 Vegetative_dmlz -> Vegetative_4r5au + Vegetative_ribflv | cytosol | - | - | -
Vegetative_RBFK | Vegetative_atp + Vegetative_ribflv -> Vegetative_adp + Vegetative_h + Vegetative_fmn | cytosol | - | - | -
Vegetative_FMNAT | Vegetative_atp + Vegetative_h + Vegetative_fmn -> Vegetative_ppi + Vegetative_fad | cytosol | - | - | -
Vegetative_FMNRy | Vegetative_h + Vegetative_nadph + Vegetative_fmn -> Vegetative_nadp + Vegetative_fmnh2 | cytosol | - | - | -
Vegetative_FDMO3 | Vegetative_o2 + Vegetative_ethso3 + Vegetative_fmnh2 -> Vegetative_h + Vegetative_h2o + Vegetative_acald + Vegetative_so3 + Vegetative_fmn | cytosol | - | - | -
Vegetative_PAPA183(9:12:15) | Vegetative_h2o + Vegetative_pa183:9:12:15 -> Vegetative_pi + Vegetative_12dgr183:9:12:15 | cytosol | - | - | -
Vegetative_DAGK183(9:12:15) | Vegetative_atp + Vegetative_12dgr183:9:12:15 -> Vegetative_adp + Vegetative_h + Vegetative_pa183:9:12:15 | cytosol | - | - | -
Vegetative_NMNAT | Vegetative_atp + Vegetative_h + Vegetative_nmn -> Vegetative_nad + Vegetative_ppi | cytosol | - | - | -
Vegetative_PHCD | 2 Vegetative_h2o + Vegetative_nad + Vegetative_1p3h5c -> Vegetative_h + Vegetative_nadh + Vegetative_e4hglu | cytosol | - | - | -
Vegetative_NNDPR | 2 Vegetative_h + Vegetative_prpp + Vegetative_quln -> Vegetative_co2 + Vegetative_ppi + Vegetative_nicrnt | cytosol | - | - | -
Vegetative_NT5C | Vegetative_h2o + Vegetative_nicrnt -> Vegetative_pi + Vegetative_nicrns | cytosol | - | - | -
Vegetative_DPR | Vegetative_h + Vegetative_nadph + Vegetative_2dhp -> Vegetative_nadp + Vegetative_pant-R | cytosol | - | - | -
Vegetative_PPCDC | Vegetative_h + Vegetative_4ppcys -> Vegetative_co2 + Vegetative_pan4p | cytosol | - | - | -
Vegetative_PTPAT | Vegetative_atp + Vegetative_h + Vegetative_pan4p -> Vegetative_ppi + Vegetative_dpcoa | cytosol | - | - | -
Vegetative_DPCOAK | Vegetative_atp + Vegetative_dpcoa -> Vegetative_adp + Vegetative_h + Vegetative_coa | cytosol | - | - | -
Vegetative_BACCL | Vegetative_atp + Vegetative_h + Vegetative_btn -> Vegetative_ppi + Vegetative_btamp | cytosol | - | - | -
Vegetative_CDGR | 3 Vegetative_h + 2 Vegetative_nadph + Vegetative_preq0 -> 2 Vegetative_nadp + Vegetative_preq1 | cytosol | - | - | -
Vegetative_MTHFC | Vegetative_h2o + Vegetative_methf <-> Vegetative_h + Vegetative_10fthf | cytosol | - | - | -
Vegetative_AICART | Vegetative_10fthf + Vegetative_aicar <-> Vegetative_thf + Vegetative_fprica | cytosol | - | - | -
Vegetative_IMPC | Vegetative_h2o + Vegetative_imp <-> Vegetative_fprica | cytosol | - | - | -
Vegetative_FMETTRS | Vegetative_10fthf + Vegetative_mettrna -> Vegetative_h + Vegetative_thf + Vegetative_fmettrna | cytosol | - | - | -
Vegetative_MTHFR2 | 2 Vegetative_h + Vegetative_nadh + Vegetative_mlthf -> Vegetative_nad + Vegetative_5mthf | cytosol | - | - | -
Vegetative_METS | Vegetative_hcys-L + Vegetative_5mthf -> Vegetative_h + Vegetative_thf + Vegetative_met-L | cytosol | - | - | -
Vegetative_FTCL | Vegetative_atp + Vegetative_h + Vegetative_5fthf -> Vegetative_adp + Vegetative_pi + Vegetative_methf | cytosol | - | - | -
Vegetative_GARFT2 | Vegetative_h2o + Vegetative_gar + Vegetative_methf -> Vegetative_thf + Vegetative_fgam | cytosol | - | - | -
Vegetative_GLUTRR | Vegetative_h + Vegetative_nadph + Vegetative_glutrna -> Vegetative_nadp + Vegetative_trnaglu + Vegetative_glu1sa | cytosol | - | - | -
Vegetative_G1SATi | Vegetative_glu1sa -> Vegetative_5aop | cytosol | - | - | -
Vegetative_PPBNGS | 2 Vegetative_5aop -> Vegetative_h + 2 Vegetative_h2o + Vegetative_ppbng | cytosol | - | - | -
Vegetative_SQD2_160 | Vegetative_h2o + Vegetative_12dgr160 + Vegetative_udpsq -> Vegetative_h + Vegetative_udp + Vegetative_sqdg160 | cytosol | - | - | -
Vegetative_UPPDC1 | 4 Vegetative_h + Vegetative_uppg3 -> 4 Vegetative_co2 + Vegetative_cpppg3 | cytosol | - | - | -
Vegetative_CPPPGO | 2 Vegetative_h + Vegetative_o2 + Vegetative_cpppg3 -> 2 Vegetative_h2o + 2 Vegetative_co2 + Vegetative_pppg9 | cytosol | - | - | -
Vegetative_SQD2_161 | Vegetative_h2o + Vegetative_12dgr161 + Vegetative_udpsq -> Vegetative_h + Vegetative_udp + Vegetative_sqdg161 | cytosol | - | - | -
Vegetative_UPPDC2 | 4 Vegetative_h + Vegetative_uppg1 -> 4 Vegetative_co2 + Vegetative_cpppg1 | cytosol | - | - | -
Vegetative_PC3BS | 2 Vegetative_h + Vegetative_nadh + Vegetative_o2 + Vegetative_pre3a -> Vegetative_h2o + Vegetative_nad + Vegetative_pre3b | cytosol | - | - | -
Vegetative_SQD2_180 | Vegetative_h2o + Vegetative_12dgr180 + Vegetative_udpsq -> Vegetative_h + Vegetative_udp + Vegetative_sqdg180 | cytosol | - | - | -
Vegetative_PC6AR | Vegetative_h + Vegetative_nadph + Vegetative_pre6a -> Vegetative_nadp + Vegetative_pre6b | cytosol | - | - | -
Vegetative_PC6YM | 2 Vegetative_amet + Vegetative_pre6b -> 2 Vegetative_h + Vegetative_co2 + 2 Vegetative_ahcys + Vegetative_pre8 | cytosol | - | - | -
Vegetative_TOCOPHOM2 | Vegetative_amet + Vegetative_dtocophe <-> Vegetative_h + Vegetative_ahcys + Vegetative_btocophe | cytosol | - | - | -
Vegetative_PC8XM | Vegetative_h + Vegetative_pre8 -> Vegetative_hgbyr | cytosol | - | - | -
Vegetative_HBADS | 2 Vegetative_atp + Vegetative_h2o + 2 Vegetative_gln-L + Vegetative_fdxr-2:2 + Vegetative_hgbyr -> 2 Vegetative_adp + Vegetative_h + Vegetative_ppi + 2 Vegetative_glu-L + Vegetative_fdxo-2:2 + Vegetative_hgbam | cytosol | - | - | -
Vegetative_DHFS | Vegetative_atp + Vegetative_glu-L + Vegetative_dhpt -> Vegetative_adp + Vegetative_h + Vegetative_pi + Vegetative_dhf | cytosol | - | - | -
Vegetative_DSCLCOCH | Vegetative_dscl + Vegetative_cobalt2 <-> 2 Vegetative_h + Vegetative_codscl2 | cytosol | - | - | -
Vegetative_CODSCL2MT | Vegetative_amet + Vegetative_codscl2 -> Vegetative_h + Vegetative_ahcys + Vegetative_codscl3 | cytosol | - | - | -
Vegetative_CODSCL3MT | Vegetative_amet + Vegetative_codscl3 -> Vegetative_ahcys + Vegetative_codscl4 | cytosol | - | - | -
Vegetative_CODSCL4MT | Vegetative_amet + Vegetative_codscl4 -> Vegetative_h + Vegetative_ahcys + Vegetative_codscl5a | cytosol | - | - | -
Vegetative_CODSCL5DA | Vegetative_h2o + Vegetative_codscl5a -> Vegetative_h + Vegetative_acald + Vegetative_codscl5b | cytosol | - | - | -
Vegetative_CODSCL5BMT | Vegetative_amet + Vegetative_codscl5b -> Vegetative_h + Vegetative_ahcys + Vegetative_codscl6a | cytosol | - | - | -
Vegetative_CODSCL6ARED | Vegetative_h + Vegetative_nadph + Vegetative_codscl6a -> Vegetative_nadp + Vegetative_codscl6b | cytosol | - | - | -
Vegetative_CODSCL6BMT | Vegetative_amet + Vegetative_codscl6b -> Vegetative_h + Vegetative_ahcys + Vegetative_codscl7 | cytosol | - | - | -
Vegetative_CODSCL7MTDC | Vegetative_amet + Vegetative_codscl7 -> Vegetative_co2 + Vegetative_ahcys + Vegetative_codscl8x | cytosol | - | - | -
Vegetative_CODSCL8XI | Vegetative_codscl8x <-> Vegetative_cobn | cytosol | - | - | -
Vegetative_COBNAD | 2 Vegetative_atp + 2 Vegetative_h2o + 2 Vegetative_gln-L + Vegetative_cobn -> 2 Vegetative_adp + 2 Vegetative_h + Vegetative_ppi + 2 Vegetative_glu-L + Vegetative_co2dam | cytosol | - | - | -
Vegetative_CYRDAR | Vegetative_nadh + 2 Vegetative_co2dam -> Vegetative_h + Vegetative_nad + 2 Vegetative_co1dam | cytosol | - | - | -
Vegetative_CYRDAAT | Vegetative_atp + Vegetative_h + Vegetative_co1dam -> Vegetative_pppi + Vegetative_adcobdam | cytosol | - | - | -
Vegetative_ADCYRS | 4 Vegetative_atp + 4 Vegetative_h2o + 4 Vegetative_gln-L + Vegetative_adcobdam -> 4 Vegetative_adp + 4 Vegetative_h + 4 Vegetative_pi + 4 Vegetative_glu-L + Vegetative_adcobhex | cytosol | - | - | -
Vegetative_ADCPS1 | Vegetative_atp + Vegetative_adcobhex + Vegetative_appl -> Vegetative_adp + Vegetative_h + Vegetative_pi + Vegetative_adocbi | cytosol | - | - | -
Vegetative_ADOCBIK | Vegetative_atp + Vegetative_adocbi -> Vegetative_adp + Vegetative_h + Vegetative_adocbip | cytosol | - | - | -
Vegetative_ACBIPGT | Vegetative_h + Vegetative_gtp + Vegetative_adocbip -> Vegetative_ppi + Vegetative_agdpcbi | cytosol | - | - | -
Vegetative_ADOCBLS | Vegetative_agdpcbi + Vegetative_rdmbzi -> Vegetative_h + Vegetative_gmp + Vegetative_adocbl | cytosol | - | - | -
Vegetative_CBLAT | Vegetative_atp + Vegetative_h + Vegetative_cbl1 <-> Vegetative_pppi + Vegetative_adocbl | cytosol | - | - | -
Vegetative_CBIAT | Vegetative_atp + Vegetative_h + Vegetative_cbi <-> Vegetative_pppi + Vegetative_adocbi | cytosol | - | - | -
Vegetative_NTD9 | Vegetative_h2o + Vegetative_gmp -> Vegetative_pi + Vegetative_gsn | cytosol | - | - | -
Vegetative_GSNH | Vegetative_h2o + Vegetative_gsn -> Vegetative_rib-D + Vegetative_gua | cytosol | - | - | -
Vegetative_ADPT3 | Vegetative_prpp + Vegetative_gua -> Vegetative_ppi + Vegetative_gmp | cytosol | - | - | -
Vegetative_RBK | Vegetative_atp + Vegetative_rib-D -> Vegetative_adp + Vegetative_h + Vegetative_r5p | cytosol | - | - | -
Vegetative_THRPD | Vegetative_h + Vegetative_thrp -> Vegetative_co2 + Vegetative_applp | cytosol | - | - | -
Vegetative_ADCPS2 | Vegetative_atp + Vegetative_adcobhex + Vegetative_applp -> Vegetative_adp + Vegetative_h + Vegetative_pi + Vegetative_adocbip | cytosol | - | - | -
Vegetative_MPOMC1 | Vegetative_h + Vegetative_nadph + Vegetative_o2 + Vegetative_mppp9om -> Vegetative_h2o + Vegetative_nadp + Vegetative_hmppp9 | cytosol | - | - | -
Vegetative_SQD2_181 | Vegetative_h2o + Vegetative_12dgr181 + Vegetative_udpsq -> Vegetative_h + Vegetative_udp + Vegetative_sqdg181 | cytosol | - | - | -
Vegetative_MPOMMM | Vegetative_h + Vegetative_nadph + Vegetative_o2 + Vegetative_hmppp9 -> 2 Vegetative_h2o + Vegetative_nadp + Vegetative_omppp9 | cytosol | - | - | -
Vegetative_SQD2_182:9:12 | Vegetative_h2o + Vegetative_12dgr182:9:12 + Vegetative_udpsq -> Vegetative_h + Vegetative_udp + Vegetative_sqdg182:9:12 | cytosol | - | - | -
Vegetative_MPOMOR | Vegetative_h + Vegetative_nadph + Vegetative_o2 + Vegetative_omppp9 -> 2 Vegetative_h2o + Vegetative_nadp + Vegetative_dvpchlld | cytosol | - | - | -
Vegetative_DVPOR | Vegetative_h + Vegetative_nadph + Vegetative_dvpchlld -> Vegetative_nadp + Vegetative_dvchlld | cytosol | - | - | -
Vegetative_SQD2_183:9:12:15 | Vegetative_h2o + Vegetative_12dgr183:9:12:15 + Vegetative_udpsq -> Vegetative_h + Vegetative_udp + Vegetative_sqdg183:9:12:15 | cytosol | - | - | -
Vegetative_POR | Vegetative_h + Vegetative_nadph + Vegetative_pchlld -> Vegetative_nadp + Vegetative_chlld | cytosol | - | - | -
Vegetative_HOXG | 5 Vegetative_h + 3 Vegetative_nadph + 3 Vegetative_o2 + Vegetative_pheme -> 3 Vegetative_h2o + 3 Vegetative_nadp + Vegetative_fe2 + Vegetative_biliverd + Vegetative_co | cytosol | - | - | -
Vegetative_BILIRED | Vegetative_h + Vegetative_nadph + Vegetative_biliverd -> Vegetative_nadp + Vegetative_bilirub | cytosol | - | - | -
Vegetative_BILIRED2 | Vegetative_h + Vegetative_nadh + Vegetative_biliverd -> Vegetative_nad + Vegetative_bilirub | cytosol | - | - | -
Vegetative_NABTNO | Vegetative_h2o + Vegetative_nad + Vegetative_n4abutn -> 2 Vegetative_h + Vegetative_nadh + Vegetative_4aabutn | cytosol | - | - | -
Vegetative_SEPHCHCS | Vegetative_h + Vegetative_akg + Vegetative_ichor -> Vegetative_co2 + Vegetative_2sephchc | cytosol | - | - | -
Vegetative_SHCHCS3 | Vegetative_2sephchc -> Vegetative_pyr + Vegetative_2shchc | cytosol | - | - | -
Vegetative_SUCBZS | Vegetative_2shchc -> Vegetative_h2o + Vegetative_sucbz | cytosol | - | - | -
Vegetative_GPDDA1 | Vegetative_h2o + Vegetative_g3pc -> Vegetative_h + Vegetative_glyc3p + Vegetative_chol | cytosol | - | - | -
Vegetative_G3PAT160 | Vegetative_palmACP + Vegetative_glyc3p -> Vegetative_ACP + Vegetative_1hdecg3p | cytosol | - | - | -
Vegetative_AGPAT160 | Vegetative_palmACP + Vegetative_1hdecg3p -> Vegetative_ACP + Vegetative_pa160 | cytosol | - | - | -
Vegetative_G3PAT161 | Vegetative_hdeACP + Vegetative_glyc3p -> Vegetative_ACP + Vegetative_1hdec9eg3p | cytosol | - | - | -
Vegetative_AGPAT161 | Vegetative_hdeACP + Vegetative_1hdec9eg3p -> Vegetative_ACP + Vegetative_pa161 | cytosol | - | - | -
Vegetative_G3PAT180 | Vegetative_ocdcaACP + Vegetative_glyc3p -> Vegetative_ACP + Vegetative_1odecg3p | cytosol | - | - | -
Vegetative_AGPAT180 | Vegetative_ocdcaACP + Vegetative_1odecg3p -> Vegetative_ACP + Vegetative_pa180 | cytosol | - | - | -
Vegetative_G3PAT181 | Vegetative_octeACP + Vegetative_glyc3p -> Vegetative_ACP + Vegetative_1odec11eg3p | cytosol | - | - | -
Vegetative_AGPAT181 | Vegetative_octeACP + Vegetative_1odec11eg3p -> Vegetative_ACP + Vegetative_pa181 | cytosol | - | - | -
Vegetative_G3PAT181(9) | Vegetative_glyc3p + Vegetative_octe(9)ACP -> Vegetative_ACP + Vegetative_1odec9eg3p | cytosol | - | - | -
Vegetative_G3PAT182(9:12) | Vegetative_glyc3p + Vegetative_octe(9:12)ACP -> Vegetative_ACP + Vegetative_1odec912eg3p | cytosol | - | - | -
Vegetative_AGPAT182(9:12) | Vegetative_octe(9:12)ACP + Vegetative_1odec912eg3p -> Vegetative_ACP + Vegetative_pa182:9:12 | cytosol | - | - | -
Vegetative_G3PAT183(9:12:15) | Vegetative_glyc3p + Vegetative_octe(9:12:15)ACP -> Vegetative_ACP + Vegetative_1odec91215eg3p | cytosol | - | - | -
Vegetative_AGPAT183(9:12:15) | Vegetative_octe(9:12)ACP + Vegetative_1odec91215eg3p -> Vegetative_ACP + Vegetative_pa183:9:12:15 | cytosol | - | - | -
Vegetative_OPHBDC | Vegetative_h + Vegetative_3ophb -> Vegetative_co2 + Vegetative_2oph | cytosol | - | - | -
Vegetative_DXPRIi | Vegetative_h + Vegetative_nadph + Vegetative_dxyl5p -> Vegetative_nadp + Vegetative_2me4p | cytosol | - | - | -
Vegetative_MEPCT | Vegetative_h + Vegetative_ctp + Vegetative_2me4p -> Vegetative_ppi + Vegetative_4c2me | cytosol | - | - | -
Vegetative_CDPMEK | Vegetative_atp + Vegetative_4c2me -> Vegetative_adp + Vegetative_h + Vegetative_2p4c2me | cytosol | - | - | -
Vegetative_MECDPS | Vegetative_2p4c2me -> Vegetative_cmp + Vegetative_2mecdp | cytosol | - | - | -
Vegetative_MECDPDH4 | Vegetative_h + 2 Vegetative_fdxr-2:2 + Vegetative_2mecdp -> Vegetative_h2o + 2 Vegetative_fdxo-2:2 + Vegetative_h2mb4p | cytosol | - | - | -
Vegetative_DMPPS | Vegetative_h + Vegetative_nadph + Vegetative_h2mb4p -> Vegetative_h2o + Vegetative_nadp + Vegetative_dmpp | cytosol | - | - | -
Vegetative_IPDDI | Vegetative_ipdp <-> Vegetative_dmpp | cytosol | - | - | -
Vegetative_DMATT | Vegetative_dmpp + Vegetative_ipdp -> Vegetative_ppi + Vegetative_grdp | cytosol | - | - | -
Vegetative_GRTT | Vegetative_ipdp + Vegetative_grdp -> Vegetative_ppi + Vegetative_frdp | cytosol | - | - | -
Vegetative_HEMEOS | Vegetative_h2o + Vegetative_frdp + Vegetative_pheme -> Vegetative_ppi + Vegetative_hemeO | cytosol | - | - | -
Vegetative_HEMEAS | Vegetative_h2o + Vegetative_hemeO -> 4 Vegetative_h + Vegetative_hemeA_#1 | cytosol | - | - | -
Vegetative_IPDPS | Vegetative_h + Vegetative_nadph + Vegetative_h2mb4p -> Vegetative_h2o + Vegetative_nadp + Vegetative_ipdp | cytosol | - | - | -
Vegetative_GPDDA2 | Vegetative_h2o + Vegetative_g3pe -> Vegetative_h + Vegetative_glyc3p + Vegetative_etha | cytosol | - | - | -
Vegetative_GGDPR | 3 Vegetative_h + 3 Vegetative_nadph + Vegetative_ggdp -> 3 Vegetative_nadp + Vegetative_phdp | cytosol | - | - | -
Vegetative_ZCAROTDH1 | Vegetative_h + Vegetative_nadph + Vegetative_o2 + Vegetative_zcarote -> 2 Vegetative_h2o + Vegetative_nadp + Vegetative_neuspn | cytosol | - | - | -
Vegetative_PGPP160 | Vegetative_h2o + Vegetative_pgp160 -> Vegetative_pi + Vegetative_pg160 | cytosol | - | - | -
Vegetative_PGPP161 | Vegetative_h2o + Vegetative_pgp161 -> Vegetative_pi + Vegetative_pg161 | cytosol | - | - | -
Vegetative_PGPP180 | Vegetative_h2o + Vegetative_pgp180 -> Vegetative_pi + Vegetative_pg180 | cytosol | - | - | -
Vegetative_PGPP181 | Vegetative_h2o + Vegetative_pgp181 -> Vegetative_pi + Vegetative_pg181 | cytosol | - | - | -
Vegetative_PGPP182(9:12) | Vegetative_h2o + Vegetative_pgp182:9:12 -> Vegetative_pi + Vegetative_pg182:9:12 | cytosol | - | - | -
Vegetative_PGPP183(9:12:15) | Vegetative_h2o + Vegetative_pgp183:9:12:15 -> Vegetative_pi + Vegetative_pg183:9:12:15 | cytosol | - | - | -
Vegetative_ADPRDP | Vegetative_h2o + Vegetative_adprib -> 2 Vegetative_h + Vegetative_amp + Vegetative_r5p | cytosol | - | - | -
Vegetative_ZCAROTDH2 | Vegetative_h + Vegetative_nadph + Vegetative_o2 + Vegetative_neuspn -> 2 Vegetative_h2o + Vegetative_nadp + Vegetative_lycop | cytosol | - | - | -
Vegetative_GTPDPDP | Vegetative_h2o + Vegetative_gdptp -> Vegetative_h + Vegetative_pi + Vegetative_ppgpp | cytosol | - | - | -
Vegetative_BCAROHX | Vegetative_h + Vegetative_nadph + Vegetative_o2 + Vegetative_bcarote -> Vegetative_h2o + Vegetative_nadp + Vegetative_bcryptox | cytosol | - | - | -
Vegetative_BCAROHX2 | Vegetative_h + Vegetative_nadph + Vegetative_o2 + Vegetative_bcryptox -> Vegetative_h2o + Vegetative_nadp + Vegetative_zeax | cytosol | - | - | -
Vegetative_NTD8 | Vegetative_h2o + Vegetative_dgmp -> Vegetative_pi + Vegetative_dgsn | cytosol | - | - | -
Vegetative_NTD10 | Vegetative_h2o + Vegetative_xmp -> Vegetative_pi + Vegetative_xtsn | cytosol | - | - | -
Vegetative_XTSNH | Vegetative_h2o + Vegetative_xtsn -> Vegetative_rib-D + Vegetative_xan | cytosol | - | - | -
Vegetative_NTD11 | Vegetative_h2o + Vegetative_imp -> Vegetative_pi + Vegetative_ins | cytosol | - | - | -
Vegetative_NTD6 | Vegetative_h2o + Vegetative_damp -> Vegetative_pi + Vegetative_dad-2 | cytosol | - | - | -
Vegetative_NTD1 | Vegetative_h2o + Vegetative_dump -> Vegetative_pi + Vegetative_duri | cytosol | - | - | -
Vegetative_NTD3 | Vegetative_h2o + Vegetative_dcmp -> Vegetative_pi + Vegetative_dcyt | cytosol | - | - | -
Vegetative_GMPS2 | Vegetative_atp + Vegetative_h2o + Vegetative_gln-L + Vegetative_xmp -> 2 Vegetative_h + Vegetative_ppi + Vegetative_amp + Vegetative_glu-L + Vegetative_gmp | cytosol | - | - | -
Vegetative_GLUTRS | Vegetative_atp + Vegetative_glu-L + Vegetative_trnaglu -> Vegetative_ppi + Vegetative_amp + Vegetative_glutrna | cytosol | - | - | -
Vegetative_GLUCYS | Vegetative_atp + Vegetative_glu-L + Vegetative_cys-L -> Vegetative_adp + Vegetative_h + Vegetative_pi + Vegetative_glucys | cytosol | - | - | -
Vegetative_GTHS | Vegetative_atp + Vegetative_gly + Vegetative_glucys -> Vegetative_adp + Vegetative_h + Vegetative_pi + Vegetative_gthrd | cytosol | - | - | -
Vegetative_NDH1_4pp | 3 Vegetative_h [cytosol] + Vegetative_h2o [cytosol] + Vegetative_nadph [cytosol] + Vegetative_pq [periplasm] + Vegetative_co2 [periplasm] -> Vegetative_nadp [cytosol] + Vegetative_pqh2 [periplasm] + Vegetative_hco3 [cytosol] + 3 Vegetative_h [periplasm] | several | - | - | -
Vegetative_FEROpp | 4 Vegetative_h + Vegetative_o2 + 4 Vegetative_fe2 -> 2 Vegetative_h2o + 4 Vegetative_fe3 | periplasm | - | - | - Closed in the default model.
Vegetative_CBPS | 2 Vegetative_atp + Vegetative_h2o + Vegetative_gln-L + Vegetative_hco3 -> 2 Vegetative_adp + 2 Vegetative_h + Vegetative_pi + Vegetative_glu-L + Vegetative_cbp | cytosol | - | - | -
Vegetative_ASPCT | Vegetative_asp-L + Vegetative_cbp -> Vegetative_h + Vegetative_pi + Vegetative_cbasp | cytosol | - | - | -
Vegetative_NDH1_3u | 3 Vegetative_h [cytosol] + Vegetative_h2o [cytosol] + Vegetative_nadph [cytosol] + Vegetative_pq [thylakoid lumen] + Vegetative_co2 [periplasm] -> Vegetative_nadp [cytosol] + Vegetative_pqh2 [thylakoid lumen] + Vegetative_hco3 [cytosol] + 3 Vegetative_h [thylakoid lumen] | several | - | - | -
Vegetative_CYTBDu | Vegetative_pqh2 + 0.5 Vegetative_o2 -> Vegetative_pq + Vegetative_h2o | thylakoid lumen | - | - | -
Vegetative_E4PD | Vegetative_h2o + Vegetative_nad + Vegetative_e4p <-> 2 Vegetative_h + Vegetative_nadh + Vegetative_4per | cytosol | - | - | -
Vegetative_PERD | Vegetative_nad + Vegetative_4per <-> Vegetative_h + Vegetative_nadh + Vegetative_ohpb | cytosol | - | - | -
Vegetative_ADMDC | Vegetative_h + Vegetative_amet -> Vegetative_co2 + Vegetative_ametam | cytosol | - | - | -
Vegetative_MEHLER | Vegetative_h + Vegetative_nadph + 0.5 Vegetative_o2 -> Vegetative_h2o + Vegetative_nadp | cytosol | - | - | -
Vegetative_NTPP2 | Vegetative_h2o + Vegetative_gtp -> Vegetative_h + Vegetative_ppi + Vegetative_gmp | cytosol | - | - | -
Vegetative_GLUDC | Vegetative_h + Vegetative_glu-L -> Vegetative_co2 + Vegetative_4abut | cytosol | - | - | -
Vegetative_NTPP1 | Vegetative_h2o + Vegetative_dgtp -> Vegetative_h + Vegetative_ppi + Vegetative_dgmp | cytosol | - | - | -
Vegetative_NTPP8 | Vegetative_h2o + Vegetative_utp -> Vegetative_h + Vegetative_ppi + Vegetative_ump | cytosol | - | - | -
Vegetative_NTPP10 | Vegetative_h2o + Vegetative_ditp -> Vegetative_h + Vegetative_ppi + Vegetative_dimp | cytosol | - | - | -
Vegetative_NTPP11 | Vegetative_h2o + Vegetative_xtp -> Vegetative_h + Vegetative_ppi + Vegetative_xmp | cytosol | - | - | -
Vegetative_PDE1 | Vegetative_h2o + Vegetative_camp -> Vegetative_h + Vegetative_amp | cytosol | - | - | -
Vegetative_PDE4 | Vegetative_h2o + Vegetative_cgmp -> Vegetative_h + Vegetative_gmp | cytosol | - | - | -
Vegetative_CTPS2 | Vegetative_atp + Vegetative_h2o + Vegetative_utp + Vegetative_gln-L -> Vegetative_adp + 2 Vegetative_h + Vegetative_pi + Vegetative_ctp + Vegetative_glu-L | cytosol | - | - | -
Vegetative_PPNCL2 | Vegetative_ctp + Vegetative_cys-L + Vegetative_4ppan -> Vegetative_h + Vegetative_ppi + Vegetative_cmp + Vegetative_4ppcys | cytosol | - | - | -
Glutamate V->H Transport | Vegetative_glu-L -> Heterocyst_glu-L | cytosol | - | - | -
Heterocyst_PSERT | Heterocyst_glu-L + Heterocyst_3php <-> Heterocyst_akg + Heterocyst_pser-L | cytosol | - | - | -
Heterocyst_ICDHyr | Heterocyst_nadp + Heterocyst_icit <-> Heterocyst_nadph + Heterocyst_co2 + Heterocyst_akg | cytosol | - | - | -
Heterocyst_HCITS | Heterocyst_h2o + Heterocyst_accoa + Heterocyst_akg -> Heterocyst_h + Heterocyst_coa + Heterocyst_hcit | cytosol | - | - | -
Heterocyst_PDH | Heterocyst_nad + Heterocyst_pyr + Heterocyst_coa -> Heterocyst_nadh + Heterocyst_co2 + Heterocyst_accoa | cytosol | - | - | -
Heterocyst_CS | Heterocyst_h2o + Heterocyst_accoa + Heterocyst_oaa -> Heterocyst_h + Heterocyst_coa + Heterocyst_cit | cytosol | - | - | -
Heterocyst_ACONTa | Heterocyst_cit <-> Heterocyst_h2o + Heterocyst_acon-C | cytosol | - | - | -
Heterocyst_ACONTb | Heterocyst_h2o + Heterocyst_acon-C <-> Heterocyst_icit | cytosol | - | - | -
Heterocyst_PPGKr | Heterocyst_glc-D + Heterocyst_pi <-> Heterocyst_g6p + Heterocyst_h2o | cytosol | - | - | -
Heterocyst_PGI | Heterocyst_g6p <-> Heterocyst_f6p | cytosol | - | - | -
Heterocyst_PGI2 | Heterocyst_g6p-B <-> Heterocyst_f6p | cytosol | - | - | -
Heterocyst_PFK | Heterocyst_atp + Heterocyst_f6p -> Heterocyst_adp + Heterocyst_h + Heterocyst_fdp | cytosol | - | - | -
Heterocyst_PGK | Heterocyst_atp + Heterocyst_3pg <-> Heterocyst_adp + Heterocyst_13dpg | cytosol | - | - | -
Heterocyst_GAPDi(nadp) | Heterocyst_h + Heterocyst_13dpg + Heterocyst_nadph -> Heterocyst_pi + Heterocyst_g3p + Heterocyst_nadp | cytosol | - | - | -
Heterocyst_FBA | Heterocyst_fdp <-> Heterocyst_dhap + Heterocyst_g3p | cytosol | - | - | -
Heterocyst_TPI | Heterocyst_dhap <-> Heterocyst_g3p | cytosol | - | - | -
Heterocyst_GAPDi | Heterocyst_pi + Heterocyst_g3p + Heterocyst_nad -> Heterocyst_h + Heterocyst_13dpg + Heterocyst_nadh | cytosol | - | - | -
Heterocyst_PYK | Heterocyst_adp + Heterocyst_h + Heterocyst_pep -> Heterocyst_atp + Heterocyst_pyr | cytosol | - | - | -
Heterocyst_HEX1 | Heterocyst_atp + Heterocyst_glc-D -> Heterocyst_adp + Heterocyst_g6p + Heterocyst_h | cytosol | - | - | -
Heterocyst_SUCOAS | Heterocyst_atp + Heterocyst_coa + Heterocyst_succ <-> Heterocyst_adp + Heterocyst_pi + Heterocyst_succoa | cytosol | - | - | -
Heterocyst_ACKr | Heterocyst_atp + Heterocyst_ac <-> Heterocyst_adp + Heterocyst_actp | cytosol | - | - | -
Heterocyst_APH | Heterocyst_h2o + Heterocyst_actp <-> Heterocyst_h + Heterocyst_pi + Heterocyst_ac | cytosol | - | - | -
Heterocyst_ACS | Heterocyst_atp + Heterocyst_coa + Heterocyst_ac -> Heterocyst_accoa + Heterocyst_ppi + Heterocyst_amp | cytosol | - | - | -
Heterocyst_G1PACT | Heterocyst_accoa + Heterocyst_gam1p -> Heterocyst_h + Heterocyst_coa + Heterocyst_acgam1p | cytosol | - | - | -
Heterocyst_UAGDP | Heterocyst_h + Heterocyst_utp + Heterocyst_acgam1p -> Heterocyst_ppi + Heterocyst_uacgam | cytosol | - | - | -
Heterocyst_GALU | Heterocyst_h + Heterocyst_utp + Heterocyst_g1p <-> Heterocyst_ppi + Heterocyst_udpg | cytosol | - | - | -
Heterocyst_G1PCTYT | Heterocyst_h + Heterocyst_ctp + Heterocyst_g1p <-> Heterocyst_ppi + Heterocyst_cdpglc | cytosol | - | - | -
Heterocyst_APAT | Heterocyst_ppi + Heterocyst_ppad <-> Heterocyst_atp + Heterocyst_ppa | cytosol | - | - | -
Heterocyst_GLUK | Heterocyst_atp + Heterocyst_glc-B -> Heterocyst_adp + Heterocyst_h + Heterocyst_g6p-B | cytosol | - | - | -
Heterocyst_ACCOACr | Heterocyst_atp + Heterocyst_accoa + Heterocyst_hco3 <-> Heterocyst_adp + Heterocyst_h + Heterocyst_pi + Heterocyst_malcoa | cytosol | - | - | -
Heterocyst_PPAKr | Heterocyst_adp + Heterocyst_ppap <-> Heterocyst_atp + Heterocyst_ppa | cytosol | - | - | -
Heterocyst_GNK | Heterocyst_atp + Heterocyst_glcn -> Heterocyst_adp + Heterocyst_h + Heterocyst_6pgc | cytosol | - | - | -
Heterocyst_GND | Heterocyst_nadp + Heterocyst_6pgc -> Heterocyst_nadph + Heterocyst_co2 + Heterocyst_ru5p-D | cytosol | - | - | -
Heterocyst_PPC | Heterocyst_h2o + Heterocyst_pep + Heterocyst_co2 -> Heterocyst_h + Heterocyst_pi + Heterocyst_oaa | cytosol | - | - | -
Heterocyst_PYK2 | Heterocyst_h + Heterocyst_pep + Heterocyst_udp -> Heterocyst_pyr + Heterocyst_utp | cytosol | - | - | -
Heterocyst_PPS | Heterocyst_atp + Heterocyst_h2o + Heterocyst_pyr -> 2 Heterocyst_h + Heterocyst_pi + Heterocyst_pep + Heterocyst_amp | cytosol | - | - | -
Heterocyst_PRPPS | Heterocyst_atp + Heterocyst_r5p <-> Heterocyst_h + Heterocyst_amp + Heterocyst_prpp | cytosol | - | - | -
Heterocyst_PACPT | Heterocyst_h + Heterocyst_amp + Heterocyst_ppcoa <-> Heterocyst_coa + Heterocyst_ppad | cytosol | - | - | -
Heterocyst_POR_ava | Heterocyst_pyr + Heterocyst_coa + 2 Heterocyst_fdxo-2:2 -> Heterocyst_h + Heterocyst_co2 + Heterocyst_accoa + 2 Heterocyst_fdxr-2:2 | cytosol | - | - | -
Heterocyst_SERAT | Heterocyst_accoa + Heterocyst_ser-L <-> Heterocyst_coa + Heterocyst_acser | cytosol | - | - | -
Heterocyst_CYSS | Heterocyst_h2s + Heterocyst_acser -> Heterocyst_h + Heterocyst_ac + Heterocyst_cys-L | cytosol | - | - | -
Heterocyst_CYSTA | Heterocyst_akg + Heterocyst_cys-L <-> Heterocyst_glu-L + Heterocyst_mercppyr | cytosol | - | - | -
Heterocyst_GLUDy | Heterocyst_h2o + Heterocyst_nadp + Heterocyst_glu-L <-> Heterocyst_h + Heterocyst_nadph + Heterocyst_akg + Heterocyst_nh4 | cytosol | - | - | -
Heterocyst_GLMS | 2 Heterocyst_h + Heterocyst_akg + Heterocyst_gln-L + 2 Heterocyst_fdxr-2:2 -> 2 Heterocyst_glu-L + 2 Heterocyst_fdxo-2:2 | cytosol | - | - | - Closed in the default model.
Heterocyst_FNOR | Heterocyst_h + Heterocyst_nadp + 2 Heterocyst_fdxr-2:2 <-> Heterocyst_nadph + 2 Heterocyst_fdxo-2:2 | cytosol | - | - | -
Heterocyst_PCBOR | 4 Heterocyst_h + 2 Heterocyst_fdxr-2:2 + Heterocyst_biliverd <-> 2 Heterocyst_fdxo-2:2 + Heterocyst_pcb | cytosol | - | - | -
Heterocyst_DHNAPHT | 2 Heterocyst_fdxo-2:2 + Heterocyst_phdp + Heterocyst_dhna -> Heterocyst_h + Heterocyst_co2 + Heterocyst_ppi + 2 Heterocyst_fdxr-2:2 + Heterocyst_dmtphllqne | cytosol | - | - | -
Heterocyst_RBPC | Heterocyst_h2o + Heterocyst_co2 + Heterocyst_rb15bp -> 2 Heterocyst_h + 2 Heterocyst_3pg | cytosol | - | - | - Closed in the default model.
Heterocyst_PGM | Heterocyst_2pg <-> Heterocyst_3pg | cytosol | - | - | -
Heterocyst_PGCD | Heterocyst_nad + Heterocyst_3pg -> Heterocyst_h + Heterocyst_nadh + Heterocyst_3php | cytosol | - | - | -
Heterocyst_PYK3 | Heterocyst_h + Heterocyst_pep + Heterocyst_gdp -> Heterocyst_pyr + Heterocyst_gtp | cytosol | - | - | -
Heterocyst_MAN1PT | Heterocyst_h + Heterocyst_gtp + Heterocyst_man1p -> Heterocyst_ppi + Heterocyst_gdpmann | cytosol | - | - | -
Heterocyst_GMAND | Heterocyst_gdpmann -> Heterocyst_h2o + Heterocyst_gdpddman | cytosol | - | - | -
Heterocyst_GFUCS | Heterocyst_h + Heterocyst_nadph + Heterocyst_gdpddman -> Heterocyst_nadp + Heterocyst_gdpfuc | cytosol | - | - | -
Heterocyst_ALDD2y | Heterocyst_h2o + Heterocyst_nadp + Heterocyst_acald -> 2 Heterocyst_h + Heterocyst_nadph + Heterocyst_ac | cytosol | - | - | -
Heterocyst_PYK4 | Heterocyst_h + Heterocyst_pep + Heterocyst_cdp -> Heterocyst_pyr + Heterocyst_ctp | cytosol | - | - | -
Heterocyst_DASYN160 | Heterocyst_h + Heterocyst_ctp + Heterocyst_pa160 -> Heterocyst_ppi + Heterocyst_cdpdhdecg | cytosol | - | - | -
Heterocyst_PGSA160 | Heterocyst_glyc3p + Heterocyst_cdpdhdecg -> Heterocyst_h + Heterocyst_cmp + Heterocyst_pgp160 | cytosol | - | - | -
Heterocyst_NTD4 | Heterocyst_h2o + Heterocyst_cmp -> Heterocyst_pi + Heterocyst_cytd | cytosol | - | - | -
Heterocyst_PPGK2r | Heterocyst_glc-B + Heterocyst_pi <-> Heterocyst_g6p-B + Heterocyst_h2o | cytosol | - | - | -
Heterocyst_PGMT_B | Heterocyst_g6p-B <-> Heterocyst_g1p-B | cytosol | - | - | -
Heterocyst_FBP | Heterocyst_h2o + Heterocyst_fdp -> Heterocyst_pi + Heterocyst_f6p | cytosol | - | - | -
Heterocyst_TKT2 | Heterocyst_xu5p-D + Heterocyst_e4p <-> Heterocyst_f6p + Heterocyst_g3p | cytosol | - | - | -
Heterocyst_TALA | Heterocyst_g3p + Heterocyst_s7p <-> Heterocyst_f6p + Heterocyst_e4p | cytosol | - | - | -
Heterocyst_FBA3 | Heterocyst_s17bp <-> Heterocyst_dhap + Heterocyst_e4p | cytosol | - | - | -
Heterocyst_FBA2 | Heterocyst_f1p <-> Heterocyst_dhap + Heterocyst_glyald | cytosol | - | - | -
Heterocyst_G3PD2 | Heterocyst_nadp + Heterocyst_glyc3p <-> Heterocyst_h + Heterocyst_dhap + Heterocyst_nadph | cytosol | - | - | -
Heterocyst_QULNS | Heterocyst_dhap + Heterocyst_iasp -> Heterocyst_pi + 2 Heterocyst_h2o + Heterocyst_quln | cytosol | - | - | -
Heterocyst_ENO | Heterocyst_2pg <-> Heterocyst_h2o + Heterocyst_pep | cytosol | - | - | -
Heterocyst_ALDD2x | Heterocyst_h2o + Heterocyst_nad + Heterocyst_acald -> 2 Heterocyst_h + Heterocyst_nadh + Heterocyst_ac | cytosol | - | - | -
Heterocyst_PYK5 | Heterocyst_h + Heterocyst_pep + Heterocyst_idp -> Heterocyst_pyr + Heterocyst_itp | cytosol | - | - | -
Heterocyst_NDPK9 | Heterocyst_atp + Heterocyst_idp <-> Heterocyst_adp + Heterocyst_itp | cytosol | - | - | -
Heterocyst_PPK2r | Heterocyst_atp + Heterocyst_ppi <-> Heterocyst_adp + Heterocyst_pppi | cytosol | - | - | -
Heterocyst_PRASCS | Heterocyst_atp + Heterocyst_5aizc + Heterocyst_asp-L <-> Heterocyst_adp + Heterocyst_h + Heterocyst_pi + Heterocyst_25aics | cytosol | - | - | -
Heterocyst_ADSL2r | Heterocyst_25aics <-> Heterocyst_fum + Heterocyst_aicar | cytosol | - | - | -
Heterocyst_ADPT2 | Heterocyst_ppi + Heterocyst_aicar <-> Heterocyst_prpp + Heterocyst_C04051 | cytosol | - | - | -
Heterocyst_GLUPRT | Heterocyst_h2o + Heterocyst_prpp + Heterocyst_gln-L -> Heterocyst_ppi + Heterocyst_glu-L + Heterocyst_pram | cytosol | - | - | -
Heterocyst_GLNS | Heterocyst_atp + Heterocyst_nh4 + Heterocyst_glu-L -> Heterocyst_adp + Heterocyst_h + Heterocyst_pi + Heterocyst_gln-L | cytosol | - | - | -
Heterocyst_NDPK1 | Heterocyst_atp + Heterocyst_gdp <-> Heterocyst_adp + Heterocyst_gtp | cytosol | - | - | -
Heterocyst_NDPK10 | Heterocyst_atp + Heterocyst_didp <-> Heterocyst_adp + Heterocyst_ditp | cytosol | - | - | -
Heterocyst_NDPK2 | Heterocyst_atp + Heterocyst_udp <-> Heterocyst_adp + Heterocyst_utp | cytosol | - | - | -
Heterocyst_NDPK3 | Heterocyst_atp + Heterocyst_cdp <-> Heterocyst_adp + Heterocyst_ctp | cytosol | - | - | -
Heterocyst_NDPK4 | Heterocyst_atp + Heterocyst_dtdp <-> Heterocyst_adp + Heterocyst_dttp | cytosol | - | - | -
Heterocyst_NDPK5 | Heterocyst_atp + Heterocyst_dgdp <-> Heterocyst_adp + Heterocyst_dgtp | cytosol | - | - | -
Heterocyst_NDPK6 | Heterocyst_atp + Heterocyst_dudp <-> Heterocyst_adp + Heterocyst_dutp | cytosol | - | - | -
Heterocyst_NDPK7 | Heterocyst_atp + Heterocyst_dcdp <-> Heterocyst_adp + Heterocyst_dctp | cytosol | - | - | -
Heterocyst_NDPK8 | Heterocyst_atp + Heterocyst_dadp <-> Heterocyst_adp + Heterocyst_datp | cytosol | - | - | -
Heterocyst_RNDR1 | Heterocyst_adp + Heterocyst_trdrd -> Heterocyst_h2o + Heterocyst_trdox + Heterocyst_dadp | cytosol | - | - | -
Heterocyst_DADK | Heterocyst_atp + Heterocyst_damp <-> Heterocyst_adp + Heterocyst_dadp | cytosol | - | - | -
Heterocyst_GK1 | Heterocyst_atp + Heterocyst_gmp <-> Heterocyst_adp + Heterocyst_gdp | cytosol | - | - | -
Heterocyst_DGK1 | Heterocyst_atp + Heterocyst_dgmp <-> Heterocyst_adp + Heterocyst_dgdp | cytosol | - | - | -
Heterocyst_ADK1 | Heterocyst_atp + Heterocyst_amp <-> 2 Heterocyst_adp | cytosol | - | - | -
Heterocyst_ADATT | Heterocyst_atp + Heterocyst_adp + Heterocyst_h -> Heterocyst_pi + Heterocyst_ap4a | cytosol | - | - | -